Arginine and proline metabolism in Clostridium clostridioforme YL32
Subsystem of AGORA2 Clostridium clostridioforme YL32, a genome-scale metabolic model of Clostridium clostridioforme YL32, version 2.01. It holds 18 reactions and 25 genes.

reaction | equation | compartment | EC | gene rule | PMID
5-deoxyadenosine nuclosidase | 5-Deoxyadenosine + H2O → 5-deoxyribose + Adenine | cytosol | - | - | -
acetylornithine transaminase | N(2)-acetyl-L-ornithine + 2-Oxoglutarate ⇌ 2-acetamido-5-oxopentanoate + L-glutamate | cytosol | 2.6.1.11 | Clostridium_clostridioforme_YL32__.RAST.CDS.4553 | -
glutamate 5-kinase | ATP + L-glutamate → ADP + L-Glutamate 5-phosphate | cytosol | 2.7.2.11 | Clostridium_clostridioforme_YL32__.RAST.CDS.2101 | -
Glutamate-5-semialdehyde dehydrogenase, reversible | L-Glutamate 5-phosphate + H+ + NADPH ⇌ L-Glutamate 5-semialdehyde + NADP+ + phosphate | cytosol | 1.2.1.41 | Clostridium_clostridioforme_YL32__.RAST.CDS.2099 | -
ornithine transacetylase | N(2)-acetyl-L-ornithine + L-glutamate ⇌ N-acetyl-L-glutamate(2-) + Ornithine | cytosol | 2.3.1.35 | Clostridium_clostridioforme_YL32__.RAST.CDS.4551 | -
acetylglutamate kinase | N-acetyl-L-glutamate(2-) + ATP → N-acetyl-L-gamma-glutamyl phosphate(3-) + ADP | cytosol | 2.7.2.8 | Clostridium_clostridioforme_YL32__.RAST.CDS.4552 | -
allophanate hydrolase | Allophanate + H2O + 3 H+ → 2 CO2 + 2 Ammonium | cytosol | 3.5.1.54 | unknown gene and Clostridium_clostridioforme_YL32__.RAST.CDS.5226 | -
arginine decarboxylase | L-arginine + H+ → agmatinium(2+) + CO2 | cytosol | 4.1.1.19 | Clostridium_clostridioforme_YL32__.RAST.CDS.7859 | -
Agmantine deiminase | agmatinium(2+) + H2O → N-Carbamoylputrescine + Ammonium | cytosol | 3.5.3.12 | Clostridium_clostridioforme_YL32__.RAST.CDS.6109 | -
Carbamate kinase | ATP + CO2 + Ammonium → ADP + Carbamoyl phosphate + 2 H+ | cytosol | - | Clostridium_clostridioforme_YL32__.RAST.CDS.6108 or Clostridium_clostridioforme_YL32__.RAST.CDS.4815 or Clostridium_clostridioforme_YL32__.RAST.CDS.1311 or Clostridium_clostridioforme_YL32__.RAST.CDS.7025 | -
L-Erythro-4-Hydroxyglutamate:2-Oxoglutarate Aminotransferase | 2-Oxoglutarate + erythro-4-hydroxy-L-glutamate(1-) → 4-hydroxy-2-oxoglutarate(2-) + L-glutamate | cytosol | 2.6.1.1 | Clostridium_clostridioforme_YL32__.RAST.CDS.5230 or Clostridium_clostridioforme_YL32__.RAST.CDS.2365 or Clostridium_clostridioforme_YL32__.RAST.CDS.3886 or Clostridium_clostridioforme_YL32__.RAST.CDS.4279 or Clostridium_clostridioforme_YL32__.RAST.CDS.4278 or Clostridium_clostridioforme_YL32__.RAST.CDS.752 or Clostridium_clostridioforme_YL32__.RAST.CDS.5608 | -
2-dehydro-3-deoxy-phosphogluconate aldolase | 4-hydroxy-2-oxoglutarate(2-) ⇌ glyoxylate + Pyruvate | cytosol | 4.1.2.14 | Clostridium_clostridioforme_YL32__.RAST.CDS.7467 and Clostridium_clostridioforme_YL32__.RAST.CDS.7467 | -
methylthioadenosine nucleosidase | 5-Methylthioadenosine + H2O → 5-Methylthio-D-ribose + Adenine | cytosol | 3.2.2.16 | (Clostridium_clostridioforme_YL32__.RAST.CDS.244 or Clostridium_clostridioforme_YL32__.RAST.CDS.1614) and (Clostridium_clostridioforme_YL32__.RAST.CDS.1614 or Clostridium_clostridioforme_YL32__.RAST.CDS.244) | -
5-methylthioribose kinase | 5-Methylthio-D-ribose + ATP → 5-Methylthio-5-deoxy-D-ribose 1-phosphate + ADP + H+ | cytosol | 2.7.1.100 | Clostridium_clostridioforme_YL32__.RAST.CDS.7649 | -
5-Methylthioribose-1-Phosphate Isomerase | 5-Methylthio-5-deoxy-D-ribose 1-phosphate ⇌ 5-Methylthio-5-deoxy-D-ribulose 1-phosphate | cytosol | 5.3.1.23 | Clostridium_clostridioforme_YL32__.RAST.CDS.7648 | -
L-ProlineNADP+ 5-oxidoreductase | NADP+ + L-proline ⇌ 1-Pyrroline-5-carboxylate + 2 H+ + NADPH | cytosol | 1.5.1.2 | Clostridium_clostridioforme_YL32__.RAST.CDS.3067 | -
L-ProlineNAD+ 5-Oxidoreductase | NAD+ + L-proline → 1-Pyrroline-5-carboxylate + 2 H+ + NADH | cytosol | 1.5.1.2, 1.5.99.8 | Clostridium_clostridioforme_YL32__.RAST.CDS.3067 | -
urease | H2O + 2 H+ + Urea → CO2 + 2 Ammonium | cytosol | 3.5.1.5 | - | -

Genes: Clostridium_clostridioforme_YL32__.RAST.CDS.4552, Clostridium_clostridioforme_YL32__.RAST.CDS.4553, Clostridium_clostridioforme_YL32__.RAST.CDS.6109, Clostridium_clostridioforme_YL32__.RAST.CDS.5226, Clostridium_clostridioforme_YL32__.RAST.CDS.7859, Clostridium_clostridioforme_YL32__.RAST.CDS.6108, Clostridium_clostridioforme_YL32__.RAST.CDS.4815, Clostridium_clostridioforme_YL32__.RAST.CDS.1311, Clostridium_clostridioforme_YL32__.RAST.CDS.7025, Clostridium_clostridioforme_YL32__.RAST.CDS.7467, Clostridium_clostridioforme_YL32__.RAST.CDS.5230, Clostridium_clostridioforme_YL32__.RAST.CDS.2365, Clostridium_clostridioforme_YL32__.RAST.CDS.3886, Clostridium_clostridioforme_YL32__.RAST.CDS.4279, Clostridium_clostridioforme_YL32__.RAST.CDS.4278, Clostridium_clostridioforme_YL32__.RAST.CDS.752, Clostridium_clostridioforme_YL32__.RAST.CDS.5608, Clostridium_clostridioforme_YL32__.RAST.CDS.2099, Clostridium_clostridioforme_YL32__.RAST.CDS.2101, Clostridium_clostridioforme_YL32__.RAST.CDS.244, Clostridium_clostridioforme_YL32__.RAST.CDS.1614, Clostridium_clostridioforme_YL32__.RAST.CDS.7648, Clostridium_clostridioforme_YL32__.RAST.CDS.7649, Clostridium_clostridioforme_YL32__.RAST.CDS.4551, Clostridium_clostridioforme_YL32__.RAST.CDS.3067